861450.3 (emmamglass/ProbioticsAndWomensHealth): Chloroalkane and chloroalkene degradation
Organism: Megasphaera geminata F0357
3 reactions and 7 genes.
The model file names no subsystems; reactions are grouped by the subsystem or pathway that their identifiers have in BiGG, VMH, KEGG or MetaCyc, so a group may be only a fragment of its pathway.
The model names genes by KEGG entries, such as mvn:Mevan_1152. These are probably homologs, not this organism's own genes.

1. Reduced Ferredoxin:Acetylene Oxidoreductase (Atp-Hydrolysing), EC 1.18.6.1
   Ethyne + H2O + ATP + H+ + Reducedferredoxin <-> Ethylene + ADP + Phosphate + Oxidizedferredoxin  (cytosol)
   Genes: mvn:Mevan_1152 or puf:UFO1_2825 or geo:Geob_2467 or hals:D7D81_06080 or med:MELS_0454 or med:MELS_0445

2. rxn06890, EC 1.2.1.3
   cis-3-Chloroallyl aldehyde + H2O -> cis-3-Chloroacrylic acid + 3 H+  (cytosol)
   Genes: med:MELS_1156

3. Chloroacetaldehyde:NAD+ oxidoreductase, EC 1.2.1.-, 1.2.1.3
   2-Chloroethanal + H2O + NAD <-> Chloroacetic acid + NADH + 2 H+  (cytosol)
   Genes: med:MELS_1156